SRR9205640.asm1 (Gibbons-Lab/2021_microbiome_course_data): Cofactor and Prosthetic Group Biosynthesis
Organism: an organism or community that the file does not name
128 reactions and 113 genes.
The model file names no subsystems; reactions are grouped by the subsystem or pathway that their identifiers have in BiGG, VMH, KEGG or MetaCyc, so a group may be only a fragment of its pathway.

1. 4-amino-4-deoxychorismate synthase (ADCS), EC 2.6.1.85
   Chorismate + L-Glutamine -> 4-amino-4-deoxychorismate + L-Glutamate  (cytosol)
   Genes: k141_17_76 or k141_17_77 or k141_5_2 or (k141_17_76 and k141_17_77) or (k141_17_76 and k141_5_2)

2. 4-aminobenzoate synthase (ADCL), EC 4.1.3.38
   4-amino-4-deoxychorismate -> 4-Aminobenzoate + H+ + Pyruvate  (cytosol)
   Genes: k141_5_2

3. Dihydropteroate synthase (DHPS2), EC 2.5.1.15
   4-Aminobenzoate + 6-hydroxymethyl-dihydropterin pyrophosphate -> Dihydropteroate + Diphosphate  (cytosol)
   Genes: k141_16_154

4. Dihydrofolate synthase (DHFS), EC 6.3.2.12, 6.3.2.17
   ATP + Dihydropteroate + L-Glutamate -> ADP + 7,8-Dihydrofolate + H+ + Phosphate  (cytosol)
   Genes: k141_13_96

5. Dihydrofolate reductase (DHFR), EC 1.5.1.3
   7,8-Dihydrofolate + H+ + NADPH <-> NADP+ + 5,6,7,8-Tetrahydrofolate  (cytosol)
   Genes: k141_3_17 or k141_41_177 or k141_41_178

6. 1-deoxy-D-xylulose 5-phosphate synthase (DXPS), EC 2.2.1.7
   Glyceraldehyde 3-phosphate + H+ + Pyruvate -> CO2 + 1-deoxy-D-xylulose 5-phosphate  (cytosol)
   Genes: k141_19_112 or k141_61_20

7. 1-deoxy-D-xylulose reductoisomerase (DXPRIi), EC 1.1.1.267
   1-deoxy-D-xylulose 5-phosphate + H+ + NADPH -> 2-C-methyl-D-erythritol 4-phosphate + NADP+  (cytosol)
   Genes: k141_52_235

8. 2-C-methyl-D-erythritol 4-phosphate cytidylyltransferase (MEPCT), EC 2.7.7.60
   2-C-methyl-D-erythritol 4-phosphate + CTP + H+ -> 4-(cytidine 5'-diphospho)-2-C-methyl-D-erythritol + Diphosphate  (cytosol)
   Genes: k141_47_12 or k141_7_7

9. 4-(cytidine 5'-diphospho)-2-C-methyl-D-erythritol kinase (CDPMEK), EC 2.7.1.148
   4-(cytidine 5'-diphospho)-2-C-methyl-D-erythritol + ATP -> 2-phospho-4-(cytidine 5'-diphospho)-2-C-methyl-D-erythritol + ADP + H+  (cytosol)
   Genes: k141_17_145

10. 2-C-methyl-D-erythritol 2,4-cyclodiphosphate synthase (MECDPS), EC 4.6.1.12
   2-phospho-4-(cytidine 5'-diphospho)-2-C-methyl-D-erythritol -> 2-C-methyl-D-erythritol 2,4-cyclodiphosphate + CMP  (cytosol)
   Genes: k141_47_12

11. 2C-methyl-D-erythritol 2,4 cyclodiphosphate dehydratase (MECDPDH2)
   2-C-methyl-D-erythritol 2,4-cyclodiphosphate + NADH -> 1-hydroxy-2-methyl-2-(E)-butenyl 4-diphosphate + H2O + NAD+  (cytosol)
   Genes: k141_2_31

12. 1-hydroxy-2-methyl-2-(E)-butenyl 4-diphosphate reductase (dmpp) (DMPPS), EC 1.17.1.2
   1-hydroxy-2-methyl-2-(E)-butenyl 4-diphosphate + H+ + NADH -> Dimethylallyl diphosphate + H2O + NAD+  (cytosol)
   Genes: k141_22_67 or k141_41_165

13. Dimethylallyltranstransferase (DMATT), EC 2.5.1.1
   Dimethylallyl diphosphate + Isopentenyl diphosphate -> Geranyl diphosphate + Diphosphate  (cytosol)
   Genes: k141_12_17 or k141_41_168

14. Geranyltranstransferase (GRTT), EC 2.5.1.10
   Geranyl diphosphate + Isopentenyl diphosphate -> Farnesyl diphosphate + Diphosphate  (cytosol)
   Genes: k141_12_17 or k141_41_168 or k141_66_133

15. Octaprenyl pyrophosphate synthase (OCTDPS), EC 2.5.1.90
   Farnesyl diphosphate + 5 Isopentenyl diphosphate -> All-trans-Octaprenyl diphosphate + 5 Diphosphate  (cytosol)
   Genes: k141_12_17

16. 1,4-dihydroxy-2-naphthoate octaprenyltransferase (DHNAOT4), EC 2.5.1.74
   1,4-Dihydroxy-2-naphthoate + H+ + All-trans-Octaprenyl diphosphate -> 2-Demethylmenaquinol 8 + CO2 + Diphosphate  (cytosol)
   Genes: k141_41_200

17. S-adenosylmethione:2-demthylmenaquinole methyltransferase (menaquinone 8) (AMMQLT8), EC 2.1.1.163
   2-Demethylmenaquinol 8 + S-Adenosyl-L-methionine -> S-Adenosyl-L-homocysteine + H+ + Menaquinol 8  (cytosol)
   Genes: k141_21_20

18. Undecaprenyl diphosphate synthase (UDCPDPS), EC 2.5.1.31
   Farnesyl diphosphate + 8 Isopentenyl diphosphate + H+ -> 8 Diphosphate + Undecaprenyl diphosphate  (cytosol)
   Genes: k141_66_133 or (k141_12_17 and k141_66_133)

19. 1-hydroxy-2-methyl-2-(E)-butenyl 4-diphosphate reductase (ipdp) (IPDPS), EC 1.17.1.2
   1-hydroxy-2-methyl-2-(E)-butenyl 4-diphosphate + H+ + NADH -> H2O + Isopentenyl diphosphate + NAD+  (cytosol)
   Genes: k141_22_67 or k141_41_165

20. Pyridoxine 5'-phosphate synthase (PDX5PS)
   1-deoxy-D-xylulose 5-phosphate + NAD+ + O-Phospho-4-hydroxy-L-threonine -> CO2 + 2 H2O + H+ + NADH + Pyridoxine 5'-phosphate + Phosphate  (cytosol)
   Genes: k141_22_32 or k141_7_2 or (k141_22_32 and k141_7_2)

21. Pyridoxine 5'-phosphate oxidase (PDX5POi), EC 1.4.3.5
   O2 + Pyridoxine 5'-phosphate -> Hydrogen peroxide + Pyridoxal 5'-phosphate  (cytosol)
   Genes: k141_8_56

22. D-alanine transaminase (ALATA_D2)
   D-Alanine + Pyridoxal 5'-phosphate -> Pyridoxamine 5'-phosphate + Pyruvate  (cytosol)
   Genes: k141_4_500

23. Hypothetical enyme (HYPOE), EC 3.1.3.74
   H2O + Pyridoxamine 5'-phosphate -> Phosphate + Pyridoxamine  (cytosol)

24. Pyridoxamine kinase (PYDAMK), EC 2.7.1.35
   ATP + Pyridoxamine -> ADP + H+ + Pyridoxamine 5'-phosphate  (cytosol)
   Genes: k141_52_142

25. Pyridoxamine 5'-phosphate oxidase (PYAM5PO), EC 1.4.3.5
   H2O + O2 + Pyridoxamine 5'-phosphate -> Hydrogen peroxide + Ammonium + Pyridoxal 5'-phosphate  (cytosol)
   Genes: k141_8_56

26. Alanine transaminase (ALATA_L2)
   L-Alanine + Pyridoxal 5'-phosphate -> Pyridoxamine 5'-phosphate + Pyruvate  (cytosol)
   Genes: k141_4_500

27. Pyridoxal 5-phosphate phosphatase (PYDXPP), EC 3.1.3.74
   H2O + Pyridoxal 5'-phosphate -> Phosphate + Pyridoxal  (cytosol)
   Genes: k141_33_36

28. Pyridoxine 5-phosphate phosphatase (PDXPP), EC 3.1.3.74
   H2O + Pyridoxine 5'-phosphate -> Phosphate + Pyridoxine  (cytosol)
   Genes: k141_33_36

29. Pyridoxine kinase (PYDXNK), EC 2.7.1.35
   ATP + Pyridoxine -> ADP + H+ + Pyridoxine 5'-phosphate  (cytosol)
   Genes: k141_52_142

30. Thiazole phosphate synthesis (THZPSN)
   ATP + L-Cysteine + 1-deoxy-D-xylulose 5-phosphate + L-Tyrosine -> 4-Hydroxy-benzyl alcohol + 4-Methyl-5-(2-phosphoethyl)-thiazole + L-Alanine + AMP + CO2 + H2O + H+ + Diphosphate  (cytosol)
   Genes: k141_16_33 or k141_17_189 or k141_17_193 or k141_41_43 or (k141_16_33 and k141_17_189) or (k141_17_189 and k141_17_190 and k141_17_193) or (k141_17_189 and k141_17_190 and k141_17_193 and k141_17_195) or (k141_17_189 and k141_17_190 and k141_17_193 and k141_7_6)

31. Thiamine-phosphate diphosphorylase (TMPPP), EC 2.5.1.3
   2-Methyl-4-amino-5-hydroxymethylpyrimidine diphosphate + 4-Methyl-5-(2-phosphoethyl)-thiazole + H+ -> Diphosphate + Thiamin monophosphate  (cytosol)
   Genes: k141_17_194 or k141_5_20

32. Thiamine-phosphate kinase (TMPK), EC 2.7.4.16
   ATP + Thiamin monophosphate -> ADP + Thiamine diphosphate  (cytosol)
   Genes: k141_32_5

33. 2-oxoglutarate decarboxylase (OXGDC2), EC 4.1.1.71
   2-Oxoglutarate + H+ + Thiamine diphosphate -> CO2 + Succinate semialdehyde-thiamin diphosphate anion  (cytosol)
   Genes: k141_8_138

34. 2-succinyl-6-hydroxy-2,4-cyclohexadiene 1-carboxylate synthase (SHCHCS2)
   Isochorismate + Succinate semialdehyde-thiamin diphosphate anion -> 2-Succinyl-6-hydroxy-2,4-cyclohexadiene-1-carboxylate + Pyruvate + Thiamine diphosphate  (cytosol)
   Genes: k141_8_138

35. O-succinylbenzoate-CoA synthase (SUCBZS), EC 4.2.1.113
   2-Succinyl-6-hydroxy-2,4-cyclohexadiene-1-carboxylate -> H2O + O-Succinylbenzoate  (cytosol)

36. O-succinylbenzoate-CoA ligase (SUCBZL), EC 6.2.1.26
   ATP + CoA + O-Succinylbenzoate -> AMP + Diphosphate + O-Succinylbenzoyl-CoA  (cytosol)
   Genes: k141_15_51 or k141_8_77

37. 1,4-dihydroxy-2-napthoyl-CoA synthase (DHNCOAS)
   H+ + O-Succinylbenzoyl-CoA -> 1,4-dihydroxy-2-napthoyl-CoA + H2O  (cytosol)
   Genes: k141_8_136

38. 1,4-dihydroxy-2-napthoyl-CoA thioesterase (DHNCOAT)
   1,4-dihydroxy-2-napthoyl-CoA + H2O -> CoA + 1,4-Dihydroxy-2-naphthoate + H+  (cytosol)
   Genes: k141_8_140

39. Naphthoate synthase (NPHS), EC 4.1.3.36
   O-Succinylbenzoyl-CoA -> CoA + 1,4-Dihydroxy-2-naphthoate  (cytosol)
   Genes: k141_8_136

40. Thiamin pyrophosphatase (TDP), EC 3.6.1.-, 3.6.1.15
   H2O + Thiamine diphosphate -> H+ + Phosphate + Thiamin monophosphate  (cytosol)
   Genes: k141_10_39

41. 8-amino-7-oxononanoate synthase (AOXSr), EC 2.3.1.47
   L-Alanine + H+ + Pimeloyl-CoA <-> 8-Amino-7-oxononanoate + CO2 + CoA  (cytosol)
   Genes: k141_13_110 or k141_17_316 or k141_4_241 or k141_56_154

42. Adenosylmethionine-8-amino-7-oxononanoate transaminase (AMAOTr), EC 2.6.1.62
   8-Amino-7-oxononanoate + S-Adenosyl-L-methionine <-> S-Adenosyl-4-methylthio-2-oxobutanoate + 7,8-Diaminononanoate  (cytosol)
   Genes: k141_56_153

43. Dethiobiotin synthase (DBTS), EC 6.3.3.3
   ATP + CO2 + 7,8-Diaminononanoate -> ADP + Dethiobiotin + 3 H+ + Phosphate  (cytosol)
   Genes: k141_56_156

44. Biotin synthase (ala-L producing) (BTS2)
   L-Cysteine + Dethiobiotin <-> L-Alanine + Biotin + 2 H+  (cytosol)
   Genes: k141_56_153

45. Biotin synthase (BTS3r), EC 2.8.1.6
   Dethiobiotin + 2 Sulfur <-> Biotin + Hydrogen sulfide  (cytosol)
   Genes: k141_56_153

46. Biotin synthase (BTS4), EC 2.8.1.6
   S-Adenosyl-L-methionine + Dethiobiotin + Sulfur -> Biotin + 5'-Deoxyadenosine + H+ + L-Methionine  (cytosol)
   Genes: k141_56_153

47. 5'-deoxyadenosine nuclosidase (5DOAN)
   5'-Deoxyadenosine + H2O -> 5'-deoxyribose + Adenine  (cytosol)

48. DTBTST
   2 S-Adenosyl-L-methionine + Dethiobiotin + Sulfur -> Biotin + 2 5'-Deoxyadenosine + 2 L-Methionine  (cytosol)
   Genes: k141_56_153

49. Glutamyl-tRNA synthetase (GLUTRS), EC 6.1.1.17, 6.1.1.24
   ATP + L-Glutamate + TRNA (Glu) -> AMP + L-Glutamyl-tRNA(Glu) + Diphosphate  (cytosol)
   Genes: k141_13_22 or k141_19_73

50. Glutamyl-tRNA reductase (GLUTRR), EC 1.2.1.70
   L-Glutamyl-tRNA(Glu) + H+ + NADPH -> L-Glutamate 1-semialdehyde + NADP+ + TRNA (Glu)  (cytosol)

51. Glutamate-1-semialdehyde aminotransferase (G1SAT), EC 5.4.3.8
   L-Glutamate 1-semialdehyde <-> 5-Amino-4-oxopentanoate  (cytosol)
   Genes: k141_41_10

52. Porphobilinogen synthase (PPBNGS), EC 4.2.1.24
   2 5-Amino-4-oxopentanoate -> 2 H2O + H+ + Porphobilinogen  (cytosol)

53. Hydroxymethylbilane synthase (HMBS), EC 2.5.1.61, 4.3.1.8
   H2O + 4 Porphobilinogen -> Hydroxymethylbilane + 4 Ammonium  (cytosol)

54. Uroporphyrinogen-III synthase (UPP3S), EC 4.2.1.75
   Hydroxymethylbilane -> H2O + Uroporphyrinogen III  (cytosol)
   Genes: k141_17_203

55. Uroporphyrinogen methyltransferase (UPP3MT), EC 2.1.1.107
   2 S-Adenosyl-L-methionine + Uroporphyrinogen III -> 2 S-Adenosyl-L-homocysteine + Dihydrosirohydrochlorin + H+  (cytosol)
   Genes: k141_17_203

56. Sirohydrochlorin dehydrogenase (NAD) (SHCHD2), EC 1.3.1.76
   Dihydrosirohydrochlorin + NAD+ -> H+ + NADH + Sirohydrochlorin  (cytosol)
   Genes: k141_17_203

57. Sirohydrochlorin ferrochelatase (SHCHF), EC 4.99.1.4
   Fe2+ + Sirohydrochlorin -> 3 H+ + Siroheme  (cytosol)
   Genes: k141_17_203

58. Uroporphyrinogen decarboxylase (uroporphyrinogen III) (UPPDC1), EC 4.1.1.37
   4 H+ + Uroporphyrinogen III -> 4 CO2 + Coproporphyrinogen III  (cytosol)

59. Coproporphyrinogen oxidase (O2 required) (CPPPGO), EC 1.3.3.3
   Coproporphyrinogen III + 2 H+ + O2 -> 2 CO2 + 2 H2O + Protoporphyrinogen IX  (cytosol)
   Genes: k141_41_66 or k141_4_157

60. Protoporphyrinogen oxidase (aerobic) (PPPGO), EC 1.3.3.4
   1.5 O2 + Protoporphyrinogen IX -> 3 H2O + Protoporphyrin  (cytosol)
   Genes: k141_66_130

61. Ferrochelatase (FCLT), EC 4.99.1.1
   Fe2+ + Protoporphyrin -> 2 H+ + Protoheme  (cytosol)
   Genes: k141_4_511

62. Oxygen Independent coproporphyrinogen-III oxidase (CPPPGO2), EC 1.3.98.3, 1.3.99.22
   2 S-Adenosyl-L-methionine + Coproporphyrinogen III -> 2 CO2 + 2 5'-Deoxyadenosine + 2 L-Methionine + Protoporphyrinogen IX  (cytosol)
   Genes: k141_41_66 or k141_4_157 or k141_4_197

63. O-Phospho-4-hydroxy-L-threonine:2-oxoglutarate aminotransferase (OHPBAT), EC 2.6.1.52
   L-Glutamate + 2-Oxo-3-hydroxy-4-phosphobutanoate <-> 2-Oxoglutarate + O-Phospho-4-hydroxy-L-threonine  (cytosol)
   Genes: k141_4_283

64. 2-succinyl-5-enolpyruvyl-6-hydroxy-3-cyclohexene-1-carboxylate synthase (SEPHCHCS), EC 2.2.1.9
   2-Oxoglutarate + H+ + Isochorismate -> 2-succinyl-5-enolpyruvyl-6-hydroxy-3-cyclohexene-1-carboxylate + CO2  (cytosol)
   Genes: k141_8_138

65. 2-succinyl-6-hydroxy-2,4-cyclohexadiene 1-carboxylate synthase (SHCHCS3), EC 4.2.99.20
   2-succinyl-5-enolpyruvyl-6-hydroxy-3-cyclohexene-1-carboxylate -> 2-Succinyl-6-hydroxy-2,4-cyclohexadiene-1-carboxylate + Pyruvate  (cytosol)
   Genes: k141_8_138

66. 4-Hydroxy-L-threonine synthase (4HTHRS), EC 4.2.3.1
   H2O + O-Phospho-4-hydroxy-L-threonine -> 4-Hydroxy-L-threonine + Phosphate  (cytosol)
   Genes: k141_66_43

67. 4-Hydroxy-L-threonine kinase (4HTHRK), EC 2.7.1
   4-Hydroxy-L-threonine + ATP -> ADP + H+ + O-Phospho-4-hydroxy-L-threonine  (cytosol)

68. Adenosyl cobinamide kinase (ADOCBIK), EC 2.7.1.156
   Adenosyl cobinamide + ATP -> Adenosyl cobinamide phosphate + ADP + H+  (cytosol)
   Genes: k141_17_255

69. S-adenosylmethione:2-demethylmenaquinone methyltransferase (AMMQT8_2)
   2-Demethylmenaquinone 8 + S-Adenosyl-L-methionine -> S-Adenosyl-L-homocysteine + H+ + Menaquinone 8  (cytosol)
   Genes: k141_21_20

70. L-aspartate oxidase (ASPO4)
   L-Aspartate + Menaquinone 8 -> H+ + Iminoaspartate + Menaquinol 8  (cytosol)
   Genes: k141_10_15

71. Quinolinate synthase (QULNS), EC 2.5.1.72
   Dihydroxyacetone phosphate + Iminoaspartate -> 2 H2O + Phosphate + Quinolinate  (cytosol)
   Genes: k141_10_38

72. Nicotinate-nucleotide diphosphorylase (carboxylating) (NNDPR), EC 2.4.2.19
   2 H+ + 5-Phospho-alpha-D-ribose 1-diphosphate + Quinolinate -> CO2 + Nicotinate D-ribonucleotide + Diphosphate  (cytosol)
   Genes: k141_8_41

73. 4-amino-2-methyl-5-phosphomethylpyrimidine synthetase (AMPMS2)
   5-amino-1-(5-phospho-D-ribosyl)imidazole + H2O + NAD+ -> 4-Amino-2-methyl-5-phosphomethylpyrimidine + 2 Formate + 3 H+ + NADH  (cytosol)
   Genes: k141_17_192

74. Phosphomethylpyrimidine kinase (PMPK), EC 2.7.4.7
   4-Amino-2-methyl-5-phosphomethylpyrimidine + ATP -> 2-Methyl-4-amino-5-hydroxymethylpyrimidine diphosphate + ADP  (cytosol)
   Genes: k141_52_142 or k141_5_20

75. Aspartate 1-decarboxylase (ASP1DC), EC 4.1.1.11, 4.1.1.15
   L-Aspartate + H+ -> Beta-Alanine + CO2  (cytosol)
   Genes: k141_16_157 or k141_22_99

76. Pantothenate synthase (PANTS), EC 6.3.2.1
   Beta-Alanine + ATP + (R)-Pantoate -> AMP + H+ + (R)-Pantothenate + Diphosphate  (cytosol)
   Genes: k141_22_100

77. Pantothenate kinase (PNTK), EC 2.7.1.33
   ATP + (R)-Pantothenate -> D-4'-Phosphopantothenate + ADP + H+  (cytosol)

78. Phosphopantothenate-cysteine ligase (PPNCL2), EC 6.3.2.5
   D-4'-Phosphopantothenate + CTP + L-Cysteine -> N-((R)-4-Phosphopantothenoyl)-L-cysteine + CMP + H+ + Diphosphate  (cytosol)
   Genes: k141_13_101

79. Phosphopantothenoylcysteine decarboxylase (PPCDC), EC 4.1.1.36
   N-((R)-4-Phosphopantothenoyl)-L-cysteine + H+ -> CO2 + Pantetheine 4'-phosphate  (cytosol)
   Genes: k141_13_101

80. Pantetheine-phosphate adenylyltransferase (PTPATi), EC 2.7.7.3
   ATP + H+ + Pantetheine 4'-phosphate -> Dephospho-CoA + Diphosphate  (cytosol)
   Genes: k141_10_77

81. Dephospho-CoA kinase (DPCOAK), EC 2.7.1.24
   ATP + Dephospho-CoA -> ADP + CoA + H+  (cytosol)
   Genes: k141_8_242

82. L-aspartate oxidase (ASPO3)
   L-Aspartate + Ubiquinone-8 -> H+ + Iminoaspartate + Ubiquinol-8  (cytosol)
   Genes: k141_10_15

83. L-aspartate oxidase (ASPO5), EC 1.5.99
   L-Aspartate + Fumarate -> H+ + Iminoaspartate + Succinate  (cytosol)
   Genes: k141_10_15

84. L-aspartate oxidase (ASPO6), EC 1.4.3.16
   L-Aspartate + O2 -> Hydrogen peroxide + H+ + Iminoaspartate  (cytosol)
   Genes: k141_10_15

85. 6-carboxyhexanoate-CoA ligase (CHCOAL), EC 6.2.1.14
   ATP + CoA + Pimelate -> AMP + Pimeloyl-CoA + Diphosphate  (cytosol)

86. 3,4-Dihydroxy-2-butanone-4-phosphate synthase (DB4PS), EC 4.1.99.12
   D-Ribulose 5-phosphate -> 3,4-dihydroxy-2-butanone 4-phosphate + Formate  (cytosol)
   Genes: k141_55_85 or k141_66_59

87. Riboflavin synthase (RBFSa), EC 2.5.1.78, 2.5.1.9
   4-(1-D-Ribitylamino)-5-aminouracil + 3,4-dihydroxy-2-butanone 4-phosphate -> 6,7-Dimethyl-8-(1-D-ribityl)lumazine + 2 H2O + Phosphate  (cytosol)
   Genes: k141_13_15 or k141_22_147 or (k141_13_15 and k141_22_147)

88. Riboflavin synthase (RBFSb), EC 2.5.1.9
   2 6,7-Dimethyl-8-(1-D-ribityl)lumazine -> 4-(1-D-Ribitylamino)-5-aminouracil + Riboflavin C17H20N4O6  (cytosol)
   Genes: k141_13_15 or k141_22_147 or (k141_13_15 and k141_22_147)

89. Riboflavin kinase (RBFK), EC 2.7.1.26
   ATP + Riboflavin C17H20N4O6 -> ADP + FMN C17H19N4O9P + H+  (cytosol)
   Genes: k141_2_12

90. FMN adenylyltransferase (FMNAT), EC 2.7.7.2
   ATP + FMN C17H19N4O9P + H+ -> FAD + Diphosphate  (cytosol)
   Genes: k141_2_12

91. FMN reductase (FMNRx2), EC 1.5.1.-, 1.5.1.38, 1.5.1.39
   FMN C17H19N4O9P + H+ + NADPH -> Reduced FMN + NADP+  (cytosol)
   Genes: k141_17_62 or k141_63_43

92. 1-Deoxy-D-xylulose kinase (DXYLK), EC 2.7.1
   ATP + 1-deoxy-D-xylulose -> ADP + 1-deoxy-D-xylulose 5-phosphate + H+  (cytosol)
   Genes: k141_5_23

93. Erythrose 4-phosphate dehydrogenase (E4PD), EC 1.2.1.72
   D-Erythrose 4-phosphate + H2O + NAD+ <-> 4-Phospho-D-erythronate + 2 H+ + NADH  (cytosol)
   Genes: k141_22_137

94. Erythronate 4-phosphate (4per) dehydrogenase (PERD), EC 1.1.1.290
   4-Phospho-D-erythronate + NAD+ <-> H+ + NADH + 2-Oxo-3-hydroxy-4-phosphobutanoate  (cytosol)
   Genes: k141_33_58 or k141_8_51

95. GDP diphosphokinase (GDPDPK), EC 2.7.6.5
   ATP + GDP -> AMP + H+ + Guanosine 3',5'-bis(diphosphate)  (cytosol)
   Genes: k141_4_464 or k141_61_119

96. Guanosine-3',5'-bis(diphosphate) 3'-diphosphatase (PPGPPDP), EC 3.1.7.2
   H2O + Guanosine 3',5'-bis(diphosphate) -> GDP + Diphosphate  (cytosol)
   Genes: k141_22_62 or k141_61_119

97. Glutathione oxidoreductase (GTHOr), EC 1.8.1.7
   Oxidized glutathione + H+ + NADPH <-> 2 Reduced glutathione + NADP+  (cytosol)
   Genes: k141_66_80 or k141_8_21

98. Glutathione hydralase (periplasmic) (GTHRDHpp), EC 3.4.19.13
   Reduced glutathione + H2O -> Cys Gly + L-Glutamate  (periplasm)

99. GTP cyclohydrolase I (GTPCI), EC 3.5.4.16
   GTP + H2O -> 2-Amino-4-hydroxy-6-(erythro-1,2,3-trihydroxypropyl)dihydropteridine triphosphate + Formate + H+  (cytosol)
   Genes: k141_7_15

100. Dihydroneopterin triphosphate pyrophosphatase (DNTPPA), EC 3.6.1.67
   2-Amino-4-hydroxy-6-(erythro-1,2,3-trihydroxypropyl)dihydropteridine triphosphate + H2O -> Dihydroneopterin monophosphate + H+ + Diphosphate  (cytosol)
   Genes: k141_13_153 or k141_4_297 or k141_63_77

101. Dihydroneopterin monophosphate dephosphorylase (DNMPPA), EC 3.6.1.-
   Dihydroneopterin monophosphate + H2O -> Dihydroneopterin + Phosphate  (cytosol)
   Genes: k141_37_8 or k141_4_297 or k141_63_77

102. Dihydroneopterin aldolase reversible (DHNPA2r), EC 4.1.2.25
   Dihydroneopterin <-> 6-hydroxymethyl dihydropterin + Glycolaldehyde  (cytosol)
   Genes: k141_13_321 or k141_41_84

103. 6-hydroxymethyl-dihydropterin pyrophosphokinase (HPPK2), EC 2.7.6.3
   6-hydroxymethyl dihydropterin + ATP -> 6-hydroxymethyl-dihydropterin pyrophosphate + AMP + H+  (cytosol)
   Genes: k141_16_154 or k141_18_20

104. GTP cyclohydrolase II (25drapp) (GTPCII2), EC 3.5.4.25
   GTP + 3 H2O -> 2,5-Diamino-6-(ribosylamino)-4-(3H)-pyrimidinone 5'-phosphate + Formate + 2 H+ + Diphosphate  (cytosol)
   Genes: k141_66_59

105. Diaminohydroxyphosphoribosylaminopryrimidine deaminase (25drapp) (DHPPDA2), EC 3.5.4.26
   2,5-Diamino-6-(ribosylamino)-4-(3H)-pyrimidinone 5'-phosphate + H2O + H+ -> 5-Amino-6-(5'-phosphoribosylamino)uracil + Ammonium  (cytosol)
   Genes: k141_66_131

106. 5-amino-6-(5-phosphoribosylamino)uracil reductase (APRAUR), EC 1.1.1.193
   5-Amino-6-(5'-phosphoribosylamino)uracil + H+ + NADPH -> 5-Amino-6-(5'-phosphoribitylamino)uracil + NADP+  (cytosol)
   Genes: k141_66_131

107. Pyrimidine phosphatase (PMDPHT), EC 3.1.3.-, 3.1.3.104
   5-Amino-6-(5'-phosphoribitylamino)uracil + H2O -> 4-(1-D-Ribitylamino)-5-aminouracil + Phosphate  (cytosol)
   Genes: k141_22_114 or (k141_13_15 and k141_22_147)

108. GTP diphosphokinase (GTPDPK), EC 2.7.6.5
   ATP + GTP -> AMP + Guanosine 3'-diphosphate 5'-triphosphate + H+  (cytosol)
   Genes: k141_4_464 or k141_61_119

109. Guanosine 3'-diphosphate 5'-triphosphate 3'-diphosphatase (GDPTPDP), EC 3.1.7.2
   Guanosine 3'-diphosphate 5'-triphosphate + H2O -> GTP + Diphosphate  (cytosol)
   Genes: k141_22_62 or k141_61_119

110. Hydroxyethylthiazole kinase (HETZK), EC 2.7.1.50
   4-Methyl-5-(2-hydroxyethyl)-thiazole + ATP -> 4-Methyl-5-(2-phosphoethyl)-thiazole + ADP + H+  (cytosol)
   Genes: k141_17_194 or k141_41_43 or k141_7_6

111. Hydroxymethylpyrimidine kinase (ATP) (HMPK1), EC 2.7.1.49
   4-Amino-5-hydroxymethyl-2-methylpyrimidine + ATP -> 4-Amino-2-methyl-5-phosphomethylpyrimidine + ADP + H+  (cytosol)
   Genes: k141_5_20

112. Isochorismate synthase (ICHORS), EC 5.4.4.2
   Chorismate <-> Isochorismate  (cytosol)
   Genes: k141_8_138 or k141_8_139

113. Lipoate-ATP adenylate transferase (LIPATPT), EC 2.7.7.63, 6.3.1.20
   ATP + Lipoate + H+ -> Lipoyl-AMP + Diphosphate  (cytosol)
   Genes: k141_56_138

114. Lipoyl-adenylate protein ligase (LIPAMPL)
   Lipoyl-AMP -> AMP + Lipoate (protein bound)  (cytosol)
   Genes: k141_56_138

115. 3-methyl-2-oxobutanoate hydroxymethyltransferase (MOHMT), EC 2.1.2.11
   3-Methyl-2-oxobutanoate + H2O + 5,10-Methylenetetrahydrofolate -> 2-Dehydropantoate + 5,6,7,8-Tetrahydrofolate  (cytosol)
   Genes: k141_4_460

116. 2-dehydropantoate 2-reductase (DPR), EC 1.1.1.169
   2-Dehydropantoate + H+ + NADPH -> NADP+ + (R)-Pantoate  (cytosol)
   Genes: k141_41_155

117. NAD diphosphatase (NADDP), EC 3.6.1.22, 3.6.1.9
   H2O + NAD+ -> AMP + 2 H+ + NMN  (cytosol)
   Genes: k141_17_291 or k141_5_26 or k141_8_23

118. Nicotinamide-nucleotide adenylyltransferase (NMNAT), EC 2.7.7.1, 2.7.7.18
   ATP + H+ + NMN -> NAD+ + Diphosphate  (cytosol)
   Genes: k141_41_202

119. Nicotinamide-nucleotide amidase (NMNDA), EC 3.5.1.42
   H2O + NMN -> Ammonium + Nicotinate D-ribonucleotide  (cytosol)
   Genes: k141_17_263

120. NAD kinase (NADK), EC 2.7.1.23
   ATP + NAD+ -> ADP + H+ + NADP+  (cytosol)
   Genes: k141_7_1

121. NAD nucleosidase (NADN), EC 3.2.2.5, 3.2.2.6, 3.5.1.-
   H2O + NAD+ -> ADPribose + H+ + Nicotinamide  (cytosol)

122. NAD synthase (nh3) (NADS1), EC 6.3.1.5, 6.3.5.1
   ATP + Deamino-NAD+ + Ammonium -> AMP + H+ + NAD+ + Diphosphate  (cytosol)
   Genes: k141_13_258

123. Nicotinic acid mononucleotide pyrophosphorylase (NAMNPP), EC 6.3.4.21
   ATP + H2O + Nicotinate + 5-Phospho-alpha-D-ribose 1-diphosphate -> ADP + Nicotinate D-ribonucleotide + Phosphate + Diphosphate  (cytosol)
   Genes: k141_52_85

124. Ribosylnicotinamide kinase (RNMK), EC 2.7.1.22
   ATP + N Ribosylnicotinamide -> ADP + H+ + NMN  (cytosol)

125. L threonine phosphate decarboxylase (THRPDC), EC 4.1.1.81
   H+ + L-Threonine O-3-phosphate -> D-1-Aminopropan-2-ol O-phosphate + CO2  (cytosol)
   Genes: k141_17_250 or k141_25_6

126. Tyrosine lyase (TYRL), EC 4.1.99.19
   S-Adenosyl-L-methionine + NADPH + L-Tyrosine -> P-Cresol + 5'-Deoxyadenosine + Dehydroglycine + H+ + L-Methionine + NADP+  (cytosol)
   Genes: k141_17_193

127. Iron-sulfur cluster damage (peroxide, spontaneous) (FESD1s)
   2 [4Fe-4S] iron-sulfur cluster + Hydrogen peroxide + 2 H+ -> 2 [3Fe-4S] damaged iron-sulfur cluster + 2 Iron (Fe3+) + 2 H2O  (cytosol)
   Genes: none (spontaneous)

128. Iron-sulfur cluster repair (FESR)
   [3Fe-4S] damaged iron-sulfur cluster + Fe2+ -> [4Fe-4S] iron-sulfur cluster  (cytosol)
   Genes: k141_52_68

Genes: k141_66_43, k141_5_2, k141_17_76, k141_17_77, k141_17_255, k141_4_500, k141_56_153, k141_21_20, k141_17_192, k141_13_110, k141_17_316, k141_4_241, k141_56_154, k141_66_131, k141_16_157, k141_22_99, k141_10_15, k141_17_145, k141_41_66, k141_4_157, k141_4_197, k141_55_85, k141_66_59, k141_56_156, k141_3_17, k141_41_177, k141_41_178, k141_13_96, k141_41_200, k141_8_136, k141_8_140, k141_13_321, k141_41_84, k141_16_154, k141_12_17, k141_41_168, k141_22_67, k141_41_165, k141_37_8, k141_4_297, k141_63_77, k141_13_153, k141_8_242, k141_41_155, k141_52_235, k141_19_112, k141_61_20, k141_5_23, k141_22_137, k141_4_511, k141_52_68, k141_2_12, k141_17_62, k141_63_43, k141_41_10, k141_4_464, k141_61_119, k141_22_62, k141_13_22, k141_19_73, k141_66_133, k141_66_80, k141_8_21, k141_7_15, k141_17_194, k141_41_43, k141_7_6, k141_5_20, k141_18_20, k141_8_138, k141_8_139, k141_56_138, k141_2_31, k141_47_12, k141_7_7, k141_4_460, k141_17_291, k141_5_26, k141_8_23, k141_7_1, k141_13_258, k141_52_85, k141_41_202, k141_17_263, k141_8_41, k141_4_283, k141_22_100, k141_8_56, k141_22_32, k141_7_2, k141_33_36, k141_33_58, k141_8_51, k141_22_114, k141_13_15, k141_22_147, k141_52_142, k141_13_101, k141_66_130, k141_10_77, k141_10_38, k141_17_203, k141_15_51, k141_8_77, k141_10_39, k141_17_250, k141_25_6, k141_16_33, k141_17_189, k141_17_193, k141_17_190, k141_17_195, k141_32_5